KBase model GCF_000767055.1: Alanine, aspartate and glutamate metabolism
Organism: Corynebacterium doosanense CAU 212 = DSM 45436
11 reactions and 12 genes.
The model file names no subsystems; reactions are grouped by the subsystem or pathway that their identifiers have in BiGG, VMH, KEGG or MetaCyc, so a group may be only a fragment of its pathway.

reaction | equation | compartment | EC | gene rule | PMID
(S)-1-pyrroline-5-carboxylate:NAD+ oxidoreductase | 2 H2O + NAD + 1-Pyrroline-5-carboxylate <=> NADH + L-Glutamate + H+ | cytosol | 1.5.1.12 | CDOO_RS05175 | -
L-glutamine:D-fructose-6-phosphate isomerase (deaminating) | L-Glutamine + D-fructose-6-phosphate <=> L-Glutamate + D-Glucosamine phosphate | cytosol | 2.6.1.16 | CDOO_RS03020 | -
L-Glutamate:ammonia ligase (ADP-forming) | ATP + NH3 + L-Glutamate => ADP + Phosphate + L-Glutamine + H+ | cytosol | 6.3.1.2 | CDOO_RS09575 and CDOO_RS09505 | -
L-Glutamine amidohydrolase | H2O + L-Glutamine => NH3 + L-Glutamate | cytosol | 3.5.1.2, 3.5.1.38, 6.3.5.4 | CDOO_RS10635 | -
L-Glutamate:NADP+ oxidoreductase (deaminating) | H2O + NADP + L-Glutamate <=> NADPH + NH3 + 2-Oxoglutarate + H+ | cytosol | 1.4.1.3, 1.4.1.4 | CDOO_RS08895 | -
L-aspartate:L-glutamine amido-ligase (AMP-forming) | H2O + ATP + L-Aspartate + L-Glutamine => PPi + AMP + L-Glutamate + 2 H+ + L-Asparagine | cytosol | 6.3.5.4 | - | -
L-Asparagine amidohydrolase | H2O + L-Asparagine => NH3 + L-Aspartate | cytosol | 3.5.1.1, 3.5.1.38 | CDOO_RS11920 and CDOO_RS09140 | -
L-Citrulline:L-aspartate ligase (AMP-forming) | ATP + L-Aspartate + Citrulline <=> PPi + AMP + 2 H+ + L-Argininosuccinate | cytosol | 6.3.4.5 | CDOO_RS06740 | -
2-(Nomega-L-arginino)succinate arginine-lyase (fumarate-forming) | L-Argininosuccinate <=> L-Arginine + Fumarate | cytosol | 4.3.2.1 | CDOO_RS06745 | -
L-Aspartate ammonia-lyase | L-Aspartate <=> NH3 + Fumarate | cytosol | 3.5.1.38, 4.3.1.1 | CDOO_RS07170 | -
L-Alanine:NAD+ oxidoreductase (deaminating) | H2O + NAD + L-Alanine <=> NADH + NH3 + Pyruvate + H+ | cytosol | 1.4.1.1 | CDOO_RS00485 | -

Genes: CDOO_RS06745, CDOO_RS03020, CDOO_RS05175, CDOO_RS09575, CDOO_RS09505, CDOO_RS10635, CDOO_RS08895, CDOO_RS00485, CDOO_RS06740, CDOO_RS11920, CDOO_RS09140, CDOO_RS07170